AGORA2 Staphylococcus aureus subsp aureus ATCC BAA 39: CoA synthesis
Organism: Staphylococcus aureus subsp aureus ATCC BAA 39
11 reactions and 11 genes.

1. acyl-carrier protein synthase (ACPS1), EC 2.7.8.7
   apoprotein + CoA → acyl carrier protein + H+ + adenosine 3,5-bismonophosphate(4-)  (cytosol)
   Genes: HMPREF0783_RS04635
   MetaNetX MNXR81542

2. 3-methyl-2-oxobutanoate hydroxymethyltransferase (MOHMT), EC 2.1.2.11
   3-methyl-2-oxobutanoate + H2O + 5,10-Methylenetetrahydrofolate → 2-Dehydropantoate + 5,6,7,8-Tetrahydrofolate  (cytosol)
   Genes: 862516.3.666.peg
   MetaNetX MNXR3626

3. 2-dehydropantoate 2-reductase (DPR), EC 1.1.1.169
   2-Dehydropantoate + H+ + NADPH → NADP+ + (R)-Pantoate  (cytosol)
   Genes: 862516.3.451.peg or 862516.3.667.peg

4. pantothenate synthase (PANTS), EC 6.3.2.1
   beta-alanine + ATP + (R)-Pantoate → AMP + H+ + (R)-Pantothenate + Diphosphate  (cytosol)
   Genes: 862516.3.665.peg
   MetaNetX MNXR4088

5. Pantothenate Kinase (PNTK), EC 2.7.1.33
   ATP + (R)-Pantothenate → D-4-Phosphopantothenate + ADP + H+  (cytosol)
   Genes: 862516.3.125_8.peg
   Rhea 16376; KEGG R03018; MetaNetX MNXR103050

6. Phosphopantothenate-Cysteine Ligase (PPNCL3), EC 6.3.2.-, 6.3.2.5
   D-4-Phosphopantothenate + ATP + L-cysteine → N-((R)-4-Phosphopantothenoyl)-L-cysteine + AMP + H+ + Diphosphate  (cytosol)
   Genes: HMPREF0783_RS14380
   Rhea 25159; KEGG R04230; MetaNetX MNXR103120

7. Phosphopantothenoylcysteine Decarboxylase (PPCDC), EC 4.1.1.36
   N-((R)-4-Phosphopantothenoyl)-L-cysteine + H+ → CO2 + Pantetheine 4-phosphate  (cytosol)
   Genes: 862516.3.1381.peg or 862516.3.2106.peg
   Rhea 16796; KEGG R03269; MetaNetX MNXR103098

8. Phosphopantetheine Adenylyltransferase (Ec 2.7.7.3) (PTPAT)
   ATP + H+ + Pantetheine 4-phosphate → Dephospho-CoA + Diphosphate  (cytosol)
   Genes: 862516.3.2204_15.peg
   MetaNetX MNXR4514

9. Dephospho Coenzyme A Kinase (DPCOAK), EC 2.7.1.24
   ATP + Dephospho-CoA → ADP + CoA + H+  (cytosol)
   Genes: 862516.3.1602_12.peg
   Rhea 18248; KEGG R00130; MetaNetX MNXR97762

10. ATP:Pantothenate 4-Phosphotransferase (r0578), EC 2.7.1.33
   ATP + pantetheine ⇌ ADP + H+ + Pantetheine 4-phosphate  (cytosol)
   Genes: 862516.3.125_8.peg
   MetaNetX MNXR5843

11. (R)-4-Phosphopantothenate:L-Cysteine Ligase Ec:6.3.2.5 (r0671)
   D-4-Phosphopantothenate + CTP + L-cysteine → N-((R)-4-Phosphopantothenoyl)-L-cysteine + CMP + H+ + Diphosphate  (cytosol)
   Genes: 862516.3.2106.peg
   MetaNetX MNXR4400

Genes: HMPREF0783_RS04635, 862516.3.1602_12.peg, 862516.3.451.peg, 862516.3.667.peg, 862516.3.666.peg, 862516.3.665.peg, 862516.3.125_8.peg, 862516.3.1381.peg, 862516.3.2106.peg, HMPREF0783_RS14380, 862516.3.2204_15.peg